One subsystem of AGORA2 Escherichia coli NE1487, a genome-scale metabolic model of Escherichia coli NE1487, version 2.01: 4 reactions and 7 genes.

- (R)-5-Diphosphomevalonate + ATP -> ADP + CO2 + Isopentenyl diphosphate + phosphate in the cytosol. Diphosphomevalonate Decarboxylase, Cytosol, encoded by WP_000137640.1.
- Isopentenyl diphosphate <-> Dimethylallyl diphosphate in the cytosol. Isopentenyl-Diphosphate D-Isomerase (EC 5.3.3.2), encoded by WP_001192814.1 or BF01_RS06715.
- Farnesyl diphosphate <-> alpha-Farnesene + Diphosphate in the cytosol. (2E,6E)-farnesyl-diphosphate diphosphate-lyase(alpha-farnesene-forming), encoded by WP_001297933.1 or BF01_RS09335.
- ATP + (R)-mevalonate -> (R)-5-phosphonatomevalonate(3-) + ADP + H+ in the cytosol. Mevalonate Kinase (ATP) Cytosol, encoded by WP_001219315.1 or BF01_RS09205.

Genes: WP_000137640.1, WP_001297933.1, BF01_RS09335, WP_001192814.1, BF01_RS06715, WP_001219315.1, BF01_RS09205

Subsystem: Squalene and cholesterol synthesis